One subsystem of KBase model GCF_000298115.2, a genome-scale metabolic model of Lentilactobacillus buchneri subsp. silagei CD034: 9 reactions and 15 genes.
The model file names no subsystems; reactions are grouped by the subsystem or pathway that their identifiers have in BiGG, VMH, KEGG or MetaCyc, so a group may be only a fragment of its pathway.

1. (R)-Lactate:ferricytochrome-c 2-oxidoreductase, EC 1.1.2.4
   2 Cytochrome c3+ + D-Lactate ⇌ Pyruvate + 2 H+ + 2 Cytochrome c2+  (cytosol)
   Genes: LBUCD034_RS07375 and LBUCD034_RS01550 and LBUCD034_RS05375

2. Pyruvate:oxygen 2-oxidoreductase (phosphorylating), EC 1.2.3.3
   O2 + Phosphate + Pyruvate + H+ → CO2 + H2O2 + Acetylphosphate  (cytosol)
   Genes: LBUCD034_RS09740 and LBUCD034_RS01075 and LBUCD034_RS04340 and LBUCD034_RS11775

3. (R)-Lactate:NAD+ oxidoreductase, EC 1.1.1.28
   NAD + D-Lactate ⇌ NADH + Pyruvate + H+  (cytosol)
   Genes: LBUCD034_RS07375 and LBUCD034_RS01550 and LBUCD034_RS05375

4. (S)-Lactate:ferricytochrome-c 2-oxidoreductase, EC 1.1.2.3
   2 Cytochrome c3+ + L-Lactate ⇌ Pyruvate + 2 H+ + 2 Cytochrome c2+  (cytosol)
   Genes: LBUCD034_RS01515 and LBUCD034_RS01525 and LBUCD034_RS07950

5. ATP:pyruvate,phosphate phosphotransferase, EC 2.7.9.1
   ATP + Phosphate + Pyruvate ⇌ PPi + AMP + Phosphoenolpyruvate + 2 H+  (cytosol)
   Genes: LBUCD034_RS09600

6. phosphate:oxaloacetate carboxy-lyase (adding phosphate;phosphoenolpyruvate-forming), EC 4.1.1.31
   Phosphate + Oxaloacetate + H+ ⇌ H2O + CO2 + Phosphoenolpyruvate  (cytosol)
   Genes: LBUCD034_RS04290

7. (S)-lactaldehyde:NAD+ oxidoreductase, EC 1.2.1.-, 1.2.1.21, 1.2.1.22
   H2O + NAD + L-Lactaldehyde ⇌ NADH + 2 H+ + L-Lactate  (cytosol)
   Genes: LBUCD034_RS04230

8. (S)-malate:NAD+ oxidoreductase (decarboxylating), EC 1.1.1.38, 1.1.1.39
   NAD + L-Malate → NADH + CO2 + Pyruvate  (cytosol)
   Genes: LBUCD034_RS11475

9. (R)-S-Lactoylglutathione methylglyoxal-lyase (isomerizing), EC 4.4.1.5
   (R)-S-Lactoylglutathione ⇌ GSH + 2-Oxopropanal  (cytosol)
   Genes: LBUCD034_RS11330

Genes: LBUCD034_RS09740, LBUCD034_RS01075, LBUCD034_RS04340, LBUCD034_RS11775, LBUCD034_RS07375, LBUCD034_RS01550, LBUCD034_RS05375, LBUCD034_RS04290, LBUCD034_RS01515, LBUCD034_RS01525, LBUCD034_RS07950, LBUCD034_RS04230, LBUCD034_RS09600, LBUCD034_RS11475, LBUCD034_RS11330

Subsystem: Pyruvate metabolism